# Cardiolipin Biosynthesis CL(18:1(9Z)/16:1(9Z)/20:4(5Z,8Z,11Z,14Z)/22:5(4Z,7Z,10Z,13Z,16Z)) (SMP0214354)

Organism: Homo sapiens
Category: Metabolite Pathway / Metabolic

## Description
Cardiolipin (CL) is an important component of the inner mitochondrial membrane where it constitutes about 20% of the total lipid composition. It is essential for the optimal function of numerous enzymes that are involved in mitochondrial energy metabolism (Wikipedia). Cardiolipin biosynthesis occurs mainly in the mitochondria, but there also exists an alternative synthesis route for CDP-diacylglycerol that takes place in the endoplasmic reticulum. This second route may supplement this pathway. All membrane-localized enzymes are coloured dark green in the image. First, dihydroxyacetone phosphate (or glycerone phosphate) from glycolysis is used by the cytosolic enzyme glycerol-3-phosphate dehydrogenase [NAD(+)] to synthesize sn-glycerol 3-phosphate. Second, the mitochondrial outer membrane enzyme glycerol-3-phosphate acyltransferase esterifies an acyl-group to the sn-1 position of sn-glycerol 3-phosphate to form 1-acyl-sn-glycerol 3-phosphate (lysophosphatidic acid or LPA). Third, the enzyme 1-acyl-sn-glycerol-3-phosphate acyltransferase converts LPA into phosphatidic acid (PA or 1,2-diacyl-sn-glycerol 3-phosphate) by esterifying an acyl-group to the sn-2 position of the glycerol backbone. PA is then transferred to the inner mitochondrial membrane to continue cardiolipin synthesis. Fourth, magnesium-dependent phosphatidate cytidylyltransferase catalyzes the conversion of PA into CDP-diacylglycerol. Fifth, CDP-diacylglycerol--glycerol-3-phosphate 3-phosphatidyltransferase synthesizes phosphatidylglycerophosphate (PGP). Sixth, phosphatidylglycerophosphatase and protein-tyrosine phosphatase dephosphorylates PGP to form phosphatidylglycerol (PG). Last, cardiolipin synthase catalyzes the synthesis of cardiolipin by transferring a phosphatidyl group from a second CDP-diacylglycerol to PG. It requires a divalent metal cation cofactor.

## Proteins
Glycerol-3-phosphate dehydrogenase [NAD(+)], cytoplasmic (GPD1, P21695); 1-Acyl-sn-glycerol-3-phosphate acyltransferase epsilon (AGPAT5, Q9NUQ2); Phosphatidate cytidylyltransferase 2 (CDS2, O95674); CDP-diacylglycerol--glycerol-3-phosphate 3-phosphatidyltransferase, mitochondrial (PGS1, Q32NB8); Phosphatidylglycerophosphatase and protein-tyrosine phosphatase 1 (PTPMT1, Q8WUK0); Cardiolipin synthase (CRLS1, Q9UJA2); Glycerol-3-phosphate acyltransferase

## Genes in the diagram
GPAM

## Metabolites
CDP-DG(18:1(9Z)/16:1(9Z)); CDP-DG(20:4(5Z,8Z,11Z,14Z)/22:5(4Z,7Z,10Z,13Z,16Z)); Coenzyme A; Cytidine monophosphate; Cytidine triphosphate; Dihydroxyacetone phosphate; Glycerol 3-phosphate; Hydrogen Ion; LysoPA(18:1(9Z)/0:0); NAD; NADH; Oleoyl-CoA; PA(18:1(9Z)/16:1(9Z)); Palmitoleyl-CoA; PG(16:0/16:0); PGP(18:1(9Z)/16:1(9Z)); Phosphate; Pyrophosphate; Water

## Reactions among these elements
1. Dihydroxyacetone phosphate + NADH => Glycerol 3-phosphate + NAD; catalyst: Glycerol-3-phosphate dehydrogenase [NAD(+)], cytoplasmic (GPD1)
2. Oleoyl-CoA + Glycerol 3-phosphate => Coenzyme A + LysoPA(18:1(9Z)/0:0); catalyst: Glycerol-3-phosphate acyltransferase (GPAM), glycerol-3-phosphate acyltransferase
3. LysoPA(18:1(9Z)/0:0) + Palmitoleyl-CoA => PA(18:1(9Z)/16:1(9Z)) + Coenzyme A; catalyst: 1-Acyl-sn-glycerol-3-phosphate acyltransferase epsilon (AGPAT5)
4. Cytidine triphosphate + PA(18:1(9Z)/16:1(9Z)) => Pyrophosphate + CDP-DG(18:1(9Z)/16:1(9Z)); catalyst: Phosphatidate cytidylyltransferase 2 (CDS2)
5. CDP-DG(18:1(9Z)/16:1(9Z)) + Glycerol 3-phosphate => PGP(18:1(9Z)/16:1(9Z)) + Cytidine monophosphate; catalyst: CDP-diacylglycerol--glycerol-3-phosphate 3-phosphatidyltransferase, mitochondrial (PGS1)

## References
PMID 16678169, PMID 21173190, PMID 22409430, PMID 16460752, PMID 24549054, PMID 7772607, PMID 14702039, PMID 17974005